AAA027D23_SEED_model (celawson87/reverseEcology): Fatty acid biosynthesis
Organism: an organism or community that the file does not name
18 reactions and 7 genes.
The model file names no subsystems; reactions are grouped by the subsystem or pathway that their identifiers have in BiGG, VMH, KEGG or MetaCyc, so a group may be only a fragment of its pathway.

1. (3R)-3-Hydroxyoctanoyl-[acyl-carrier-protein]:NADP+ oxidoreductase, EC 2.3.1.86
   (R)-3-Hydroxyoctanoyl-[acyl-carrier protein] + NADP ⇌ H+ + 3-oxooctanoyl-acp + NADPH  (cytosol_0)
   Genes: AAA027D23_CDS_413 or AAA027D23_CDS_518 or AAA027D23_CDS_412 or AAA027D23_CDS_418

2. (3R)-3-Hydroxytetradecanoyl-[acyl-carrier-protein]:NADP+, EC 2.3.1.86
   HMA + NADP ⇌ H+ + 3-oxotetradecanoyl-acp + NADPH  (cytosol_0)
   Genes: AAA027D23_CDS_413 or AAA027D23_CDS_518 or AAA027D23_CDS_412 or AAA027D23_CDS_418

3. hexadecanoyl-ACP:[acyl-carrier-protein] transferase, EC 2.3.1.2
   hexadecanoyl-acp + CoA ⇌ Palmitoyl-CoA + ACP  (cytosol_0)
   Genes: AAA027D23_CDS_552

4. malonyl-ACP:[acyl-carrier-protein] transferase, EC 2.3.1.39
   ACP + Malonyl-CoA ⇌ Malonyl-acyl-carrierprotein- + CoA  (cytosol_0)
   Genes: AAA027D23_CDS_552

5. butyryl-[acyl-carrier protein]:malonyl-[acyl-carrier-protein], EC 2.3.1.86
   Butyryl-ACP + H+ + Malonyl-acyl-carrierprotein- → ACP + CO2 + 3-Oxohexanoyl-[acp]  (cytosol_0)
   Genes: unknown gene and AAA027D23_CDS_549

6. (3R)-3-Hydroxyhexanoyl-[acyl-carrier-protein]:NADP+ oxidoreductase, EC 2.3.1.86
   NADP + D-3-Hydroxyhexanoyl-[acp] ⇌ H+ + 3-Oxohexanoyl-[acp] + NADPH  (cytosol_0)
   Genes: AAA027D23_CDS_413 or AAA027D23_CDS_518 or AAA027D23_CDS_412 or AAA027D23_CDS_418

7. acetyl-CoA:[acyl-carrier-protein] S-acetyltransferase, EC 2.3.1.86
   ACP + Acetyl-CoA ⇌ CoA + Acetyl-ACP  (cytosol_0)
   Genes: unknown gene and AAA027D23_CDS_549

8. Acyl-[acyl-carrier-protein]:malonyl-[acyl-carrier-protein], EC 2.3.1.86
   H+ + Malonyl-acyl-carrierprotein- + Acetyl-ACP → ACP + CO2 + Acetoacetyl-ACP  (cytosol_0)
   Genes: unknown gene and AAA027D23_CDS_549

9. (3R)-3-Hydroxybutanoyl-[acyl-carrier protein]:NADP+ oxidoreductase, EC 2.3.1.86
   NADP + (R)-3-Hydroxybutanoyl-[acyl-carrier protein] ⇌ H+ + Acetoacetyl-ACP + NADPH  (cytosol_0)
   Genes: AAA027D23_CDS_413 or AAA027D23_CDS_518 or AAA027D23_CDS_412 or AAA027D23_CDS_418

10. hexanoyl-[acyl-carrier protein]:malonyl-[acyl-carrier-protein], EC 2.3.1.86
   H+ + Hexanoyl-ACP + Malonyl-acyl-carrierprotein- → ACP + CO2 + 3-oxooctanoyl-acp  (cytosol_0)
   Genes: unknown gene and AAA027D23_CDS_549

11. dodecanoyl-[acyl-carrier-protein]:malonyl-[acyl-carrier-protein], EC 2.3.1.86
   H+ + Malonyl-acyl-carrierprotein- + Dodecanoyl-ACP → ACP + CO2 + 3-oxotetradecanoyl-acp  (cytosol_0)
   Genes: unknown gene and AAA027D23_CDS_549

12. Decanoyl-[acyl-carrier protein]:malonyl-[acyl-carrier-protein], EC 2.3.1.86
   Decanoyl-ACP + H+ + Malonyl-acyl-carrierprotein- → 3-oxododecanoyl-acp + ACP + CO2  (cytosol_0)
   Genes: unknown gene and AAA027D23_CDS_549

13. (3R)-3-Hydroxydodecanoyl-[acyl-carrier-protein]:NADP+ oxidoreductase, EC 2.3.1.86
   NADP + D-3-Hydroxydodecanoyl-[acp] ⇌ 3-oxododecanoyl-acp + H+ + NADPH  (cytosol_0)
   Genes: AAA027D23_CDS_413 or AAA027D23_CDS_518 or AAA027D23_CDS_412 or AAA027D23_CDS_418

14. Tetradecanoyl-[acyl-carrier protein]:malonyl-[acyl-carrier-protein], EC 2.3.1.86
   H+ + Malonyl-acyl-carrierprotein- + Myristoyl-ACP → ACP + 3-oxohexadecanoyl-acp + CO2  (cytosol_0)
   Genes: unknown gene and AAA027D23_CDS_549

15. (3R)-3-Hydroxypalmitoyl-[acyl-carrier-protein]:NADP+ oxidoreductase, EC 2.3.1.86
   R-3-hydroxypalmitoyl-acyl-carrierprotein- + NADP ⇌ 3-oxohexadecanoyl-acp + H+ + NADPH  (cytosol_0)
   Genes: AAA027D23_CDS_413 or AAA027D23_CDS_518 or AAA027D23_CDS_412 or AAA027D23_CDS_418

16. Octanoyl-[acyl-carrier protein]:malonyl-[acyl-carrier-protein], EC 2.3.1.86
   H+ + Malonyl-acyl-carrierprotein- + Octanoyl-ACP → ACP + CO2 + 3-oxodecanoyl-acp  (cytosol_0)
   Genes: unknown gene and AAA027D23_CDS_549

17. (3R)-3-Hydroxydecanoyl-[acyl-carrier-protein]:NADP+ oxidoreductase, EC 2.3.1.86
   (R)-3-Hydroxydecanoyl-[acyl-carrier protein] + NADP ⇌ H+ + 3-oxodecanoyl-acp + NADPH  (cytosol_0)
   Genes: AAA027D23_CDS_413 or AAA027D23_CDS_518 or AAA027D23_CDS_412 or AAA027D23_CDS_418

18. Acetyl-CoA:carbon-dioxide ligase (ADP-forming), EC 6.4.1.2
   ATP + H2CO3 + Acetyl-CoA ⇌ H+ + Phosphate + ADP + Malonyl-CoA  (cytosol_0)
   Genes: AAA027D23_CDS_184

Genes: AAA027D23_CDS_413, AAA027D23_CDS_518, AAA027D23_CDS_412, AAA027D23_CDS_418, AAA027D23_CDS_549, AAA027D23_CDS_552, AAA027D23_CDS_184